1316408.3 (emmamglass/PATHGENN): Glutathione metabolism
Organism: Streptococcus sp. HSISM1
5 reactions and 7 genes.
The model file names no subsystems; reactions are grouped by the subsystem or pathway that their identifiers have in BiGG, VMH, KEGG or MetaCyc, so a group may be only a fragment of its pathway.
Gene identifiers with a prefix, such as scf:Spaf_0806, appear to be sequence matches in KEGG and can belong to other species.

1. Cytosol Aminopeptidase (rxn31689_c), EC 3.4.11.1, 3.4.11.2, 3.4.11.23
   R-S-Cysteinylglycine + H2O ⇌ R-S-Alanine + Glycine  (cytosol)
   Genes: scf:Spaf_0806

2. L-cysteinylglycine dipeptidase (rxn32991_c), EC 3.4.11.1, 3.4.11.2, 3.4.11.23
   Cys-Gly + H2O ⇌ Glycine + L-Cysteine  (cytosol)
   Genes: scf:Spaf_0806

3. Gamma-Glutamylcysteine Synthetase (rxn27893_c), EC 6.3.2.2
   ATP + L-Glutamate + L-Cysteine → gamma-Glutamylcysteine + ADP + Phosphate + H+  (cytosol)
   Genes: sgy:Sgly_0924 or sig:N596_09060

4. GLUTATHIONE PEROXIDASE 6 (rxn33349_c), EC 1.11.1.9
   H2O2 + 2 GSH → 2 H2O + Oxidized glutathione  (cytosol)
   Genes: scf:Spaf_1379 or muh:HYN43_023660

5. Glutathione Reductase (Nadph) (rxn32133_c), EC 1.6.4.2, 1.8.1.7
   NADPH + H+ + Oxidized glutathione ⇌ NADP + 2 GSH  (cytosol)
   Genes: scp:HMPREF0833_10871 or llm:llmg_2331

Genes: sgy:Sgly_0924, sig:N596_09060, scf:Spaf_1379, muh:HYN43_023660, scp:HMPREF0833_10871, llm:llmg_2331, scf:Spaf_0806